793_or_mb1_mdr_rdr_dp_mb2_lib_bz_fix (JorgeAEP/JorgeEspejel_MasterThesis): Glycine, serine and threonine metabolism
Organism: an organism or community that the file does not name
4 reactions and 7 genes.
The model file names no subsystems; reactions are grouped by the subsystem or pathway that their identifiers have in BiGG, VMH, KEGG or MetaCyc, so a group may be only a fragment of its pathway.

1. CHOLD3
   Choline + NADP+ → Betaine aldehyde + H+ + NADPH  (cytosol)
   Genes: COIDJP_02100

2. BEF
   Betaine aldehyde + FAD + H2O → FADH2 + Glycine betaine + H+  (cytosol)
   Genes: COIDJP_03139

3. Betaine-aldehyde dehydrogenase, EC 1.2.1.8
   Betaine aldehyde + H2O + NAD+ → Glycine betaine + 2 H+ + NADH  (cytosol)
   Genes: COIDJP_01802 or COIDJP_02088 or COIDJP_02099 or COIDJP_05781

4. L-cysteine, EC 4.2.1.22, 4.4.1.1
   Hydrogen sulfide + L-Serine ⇌ L-Cysteine + H2O  (cytosol)
   Genes: COIDJP_01689

Genes: COIDJP_03139, COIDJP_01802, COIDJP_02088, COIDJP_02099, COIDJP_05781, COIDJP_02100, COIDJP_01689